Pathway: Biosynthesis of amino acids - Mesorhizobium onobrychidis
KEGG pathway moh01230
Organism: Mesorhizobium onobrychidis (Prokaryotes > Bacteria > Alphaproteobacteria > Mesorhizobium)
The steps and any description are KEGG's general ones. This genome's genes are matched to them by orthology.
Class: Pathway map

## Valine/isoleucine biosynthesis, pyruvate => valine / 2-oxobutanoate => isoleucine (module M00019, complete in this genome)
1. Pyruvate => (S)-2-Acetolactate. (S)-2-Acetolactate + CO2 <=> 2 Pyruvate (R00226, EC 2.2.1.6). Catalysed by acetolactate synthase I/II/III large subunit: IHQ72_01100, IHQ72_07230, IHQ72_16650, IHQ72_17285, IHQ72_21280, IHQ72_35515; acetolactate synthase I/III small subunit: ilvN (IHQ72_17290).
2. (S)-2-Acetolactate <=> 3-Hydroxy-3-methyl-2-oxobutanoic acid (R05071, EC 1.1.1.86). Catalysed by ketol-acid reductoisomerase: ilvC (IHQ72_17375).
3. 3-Hydroxy-3-methyl-2-oxobutanoic acid => (R)-2,3-Dihydroxy-3-methylbutanoate. (R)-2,3-Dihydroxy-3-methylbutanoate + NADP+ <=> 3-Hydroxy-3-methyl-2-oxobutanoic acid + NADPH + H+ (R04440, EC 1.1.1.86). Catalysed by ketol-acid reductoisomerase: ilvC.
Alternative to steps 2-3: (S)-2-Acetolactate => (R)-2,3-Dihydroxy-3-methylbutanoate. (R)-2,3-Dihydroxy-3-methylbutanoate + NADP+ <=> (S)-2-Acetolactate + NADPH + H+ (R04439, EC 1.1.1.86). Catalysed by ketol-acid reductoisomerase: ilvC.
4. (R)-2,3-Dihydroxy-3-methylbutanoate => 3-Methyl-2-oxobutanoic acid. (R)-2,3-Dihydroxy-3-methylbutanoate <=> 3-Methyl-2-oxobutanoic acid + H2O (R04441, EC 4.2.1.9). Catalysed by dihydroxy-acid dehydratase: ilvD (IHQ72_00630), ilvD (IHQ72_19195).
5. 3-Methyl-2-oxobutanoic acid <=> L-Valine. L-Valine + 2-Oxoglutarate <=> 3-Methyl-2-oxobutanoic acid + L-Glutamate (R01214, EC 2.6.1.42). Catalysed by branched-chain amino acid aminotransferase: IHQ72_11990, IHQ72_26590.
6. New starting compound: 2-Oxobutanoate => (S)-2-Aceto-2-hydroxybutanoate. Pyruvate + 2-Oxobutanoate <=> (S)-2-Aceto-2-hydroxybutanoate + CO2 (R08648, EC 2.2.1.6). Catalysed by acetolactate synthase I/II/III large subunit: IHQ72_01100, IHQ72_07230, IHQ72_16650, IHQ72_17285, IHQ72_21280, IHQ72_35515; acetolactate synthase I/III small subunit: ilvN.
7. (S)-2-Aceto-2-hydroxybutanoate <=> (R)-3-Hydroxy-3-methyl-2-oxopentanoate (R05069, EC 1.1.1.86). Catalysed by ketol-acid reductoisomerase: ilvC.
8. (R)-3-Hydroxy-3-methyl-2-oxopentanoate => (R)-2,3-Dihydroxy-3-methylpentanoate. (R)-2,3-Dihydroxy-3-methylpentanoate + NADP+ <=> (R)-3-Hydroxy-3-methyl-2-oxopentanoate + NADPH + H+ (R05068, EC 1.1.1.86). Catalysed by ketol-acid reductoisomerase: ilvC.
9. (R)-2,3-Dihydroxy-3-methylpentanoate => (S)-3-Methyl-2-oxopentanoic acid. (R)-2,3-Dihydroxy-3-methylpentanoate <=> (S)-3-Methyl-2-oxopentanoic acid + H2O (R05070, EC 4.2.1.9). Catalysed by dihydroxy-acid dehydratase: ilvD.
10. (S)-3-Methyl-2-oxopentanoic acid <=> L-Isoleucine. L-Isoleucine + 2-Oxoglutarate <=> (S)-3-Methyl-2-oxopentanoic acid + L-Glutamate (R02199, EC 2.6.1.42). Catalysed by branched-chain amino acid aminotransferase: IHQ72_11990, IHQ72_26590.

## Lysine biosynthesis, succinyl-DAP pathway, aspartate => lysine (module M00016, complete in this genome)
1. L-Aspartate => 4-Phospho-L-aspartate. ATP + L-Aspartate <=> ADP + 4-Phospho-L-aspartate (R00480, EC 2.7.2.4). Catalysed by aspartate kinase: IHQ72_07830.
2. 4-Phospho-L-aspartate => L-Aspartate 4-semialdehyde. L-Aspartate 4-semialdehyde + Orthophosphate + NADP+ <=> 4-Phospho-L-aspartate + NADPH + H+ (R02291, EC 1.2.1.11). Catalysed by aspartate-semialdehyde dehydrogenase: IHQ72_04245.
3. L-Aspartate 4-semialdehyde => (2S,4S)-4-Hydroxy-2,3,4,5-tetrahydrodipicolinate. L-Aspartate 4-semialdehyde + Pyruvate <=> (2S,4S)-4-Hydroxy-2,3,4,5-tetrahydrodipicolinate + H2O (R10147, EC 4.3.3.7). Catalysed by 4-hydroxy-tetrahydrodipicolinate synthase: IHQ72_07000, IHQ72_13320, IHQ72_14245, IHQ72_17645, IHQ72_26220, IHQ72_26770, IHQ72_28845, IHQ72_33325.
4. (2S,4S)-4-Hydroxy-2,3,4,5-tetrahydrodipicolinate => 2,3,4,5-Tetrahydrodipicolinate. 2,3,4,5-Tetrahydrodipicolinate + NAD+ + H2O <=> (2S,4S)-4-Hydroxy-2,3,4,5-tetrahydrodipicolinate + NADH + H+ (R04198, EC 1.17.1.8). Catalysed by 4-hydroxy-tetrahydrodipicolinate reductase: IHQ72_03595, dapB (IHQ72_22250). Alternatively: 2,3,4,5-Tetrahydrodipicolinate + NADP+ + H2O <=> (2S,4S)-4-Hydroxy-2,3,4,5-tetrahydrodipicolinate + NADPH + H+ (R04199, EC 1.17.1.8). Catalysed by 4-hydroxy-tetrahydrodipicolinate reductase: IHQ72_03595, dapB.
5. 2,3,4,5-Tetrahydrodipicolinate => N-Succinyl-2-L-amino-6-oxoheptanedioate. Succinyl-CoA + 2,3,4,5-Tetrahydrodipicolinate + H2O <=> CoA + N-Succinyl-2-L-amino-6-oxoheptanedioate (R04365, EC 2.3.1.117). Catalysed by 2,3,4,5-tetrahydropyridine-2,6-dicarboxylate N-succinyltransferase: dapD (IHQ72_02365).
6. N-Succinyl-2-L-amino-6-oxoheptanedioate => N-Succinyl-LL-2,6-diaminoheptanedioate. N-Succinyl-LL-2,6-diaminoheptanedioate + 2-Oxoglutarate <=> N-Succinyl-2-L-amino-6-oxoheptanedioate + L-Glutamate (R04475, EC 2.6.1.17). Catalysed by acetylornithine/N-succinyldiaminopimelate aminotransferase: IHQ72_35195.
7. N-Succinyl-LL-2,6-diaminoheptanedioate => LL-2,6-Diaminoheptanedioate. N-Succinyl-LL-2,6-diaminoheptanedioate + H2O <=> Succinate + LL-2,6-Diaminoheptanedioate (R02734, EC 3.5.1.18). Catalysed by succinyl-diaminopimelate desuccinylase: dapE (IHQ72_02385), IHQ72_18125.
8. LL-2,6-Diaminoheptanedioate <=> meso-2,6-Diaminoheptanedioate (R02735, EC 5.1.1.7). Catalysed by diaminopimelate epimerase: IHQ72_04420.
9. meso-2,6-Diaminoheptanedioate => L-Lysine. meso-2,6-Diaminoheptanedioate <=> L-Lysine + CO2 (R00451, EC 4.1.1.20). Catalysed by diaminopimelate decarboxylase: lysA (IHQ72_07485).

## Histidine biosynthesis, PRPP => histidine (module M00026, complete in this genome)
1. 5-Phospho-alpha-D-ribose 1-diphosphate => 1-(5-Phospho-D-ribosyl)-ATP. 1-(5-Phospho-D-ribosyl)-ATP + Diphosphate <=> ATP + 5-Phospho-alpha-D-ribose 1-diphosphate (R01071, EC 2.4.2.17). Catalysed by ATP phosphoribosyltransferase: IHQ72_08820; ATP phosphoribosyltransferase regulatory subunit: IHQ72_08815.
2. 1-(5-Phospho-D-ribosyl)-ATP => Phosphoribosyl-AMP. 1-(5-Phospho-D-ribosyl)-ATP + H2O <=> Phosphoribosyl-AMP + Diphosphate (R04035, EC 3.6.1.31). Catalysed by phosphoribosyl-ATP pyrophosphohydrolase: IHQ72_01835.
3. Phosphoribosyl-AMP => 5-(5-Phospho-D-ribosylaminoformimino)-1-(5-phosphoribosyl)-imidazole-4-carboxamide. Phosphoribosyl-AMP + H2O <=> 5-(5-Phospho-D-ribosylaminoformimino)-1-(5-phosphoribosyl)-imidazole-4-carboxamide (R04037, EC 3.5.4.19). Catalysed by phosphoribosyl-AMP cyclohydrolase: hisI (IHQ72_19620).
4. 5-(5-Phospho-D-ribosylaminoformimino)-1-(5-phosphoribosyl)-imidazole-4-carboxamide <=> N-(5'-Phospho-D-1'-ribulosylformimino)-5-amino-1-(5''-phospho-D-ribosyl)-4-imidazolecarboxamide (R04640, EC 5.3.1.16). Catalysed by phosphoribosylformimino-5-aminoimidazole carboxamide ribotide isomerase: hisA (IHQ72_01850), IHQ72_13855.
5. N-(5'-Phospho-D-1'-ribulosylformimino)-5-amino-1-(5''-phospho-D-ribosyl)-4-imidazolecarboxamide => D-erythro-1-(Imidazol-4-yl)glycerol 3-phosphate. N-(5'-Phospho-D-1'-ribulosylformimino)-5-amino-1-(5''-phospho-D-ribosyl)-4-imidazolecarboxamide + L-Glutamine <=> D-erythro-1-(Imidazol-4-yl)glycerol 3-phosphate + 1-(5'-Phosphoribosyl)-5-amino-4-imidazolecarboxamide + L-Glutamate (R04558, EC 4.3.2.10). Catalysed by imidazole glycerol-phosphate synthase subunit HisF: hisF (IHQ72_01840); imidazole glycerol-phosphate synthase subunit HisH: hisH (IHQ72_01860).
6. D-erythro-1-(Imidazol-4-yl)glycerol 3-phosphate => 3-(Imidazol-4-yl)-2-oxopropyl phosphate. D-erythro-1-(Imidazol-4-yl)glycerol 3-phosphate <=> 3-(Imidazol-4-yl)-2-oxopropyl phosphate + H2O (R03457, EC 4.2.1.19). Catalysed by imidazoleglycerol-phosphate dehydratase: hisB (IHQ72_01870).
7. 3-(Imidazol-4-yl)-2-oxopropyl phosphate => L-Histidinol phosphate. L-Histidinol phosphate + 2-Oxoglutarate <=> 3-(Imidazol-4-yl)-2-oxopropyl phosphate + L-Glutamate (R03243, EC 2.6.1.9). Catalysed by histidinol-phosphate aminotransferase: IHQ72_07325, IHQ72_26260.
8. L-Histidinol phosphate => L-Histidinol. L-Histidinol phosphate + H2O <=> L-Histidinol + Orthophosphate (R03013, EC 3.1.3.15). Catalysed by histidinol-phosphatase: hisN (IHQ72_10205).
9. L-Histidinol => L-Histidinal. L-Histidinol + NAD+ <=> L-Histidinal + NADH + H+ (R03012, EC 1.1.1.23). Catalysed by histidinol dehydrogenase: hisD (IHQ72_08245), hisD (IHQ72_28265).
10. L-Histidinal => L-Histidine. L-Histidinal + H2O + NAD+ <=> L-Histidine + NADH + H+ (R01163, EC 1.1.1.23). Catalysed by histidinol dehydrogenase: hisD.

## Tryptophan biosynthesis, chorismate => tryptophan (module M00023, complete in this genome)
1. Chorismate => Anthranilate. Chorismate + Ammonia <=> Anthranilate + Pyruvate + H2O (R00985, EC 4.1.3.27). Catalysed by anthranilate synthase: IHQ72_11590. Alternatively: Chorismate + L-Glutamine <=> Anthranilate + Pyruvate + L-Glutamate (R00986, EC 4.1.3.27). Catalysed by anthranilate synthase: IHQ72_11590.
2. Anthranilate => N-(5-Phospho-D-ribosyl)anthranilate. N-(5-Phospho-D-ribosyl)anthranilate + Diphosphate <=> Anthranilate + 5-Phospho-alpha-D-ribose 1-diphosphate (R01073, EC 2.4.2.18). Catalysed by anthranilate phosphoribosyltransferase: trpD (IHQ72_20755).
3. N-(5-Phospho-D-ribosyl)anthranilate <=> 1-(2-Carboxyphenylamino)-1-deoxy-D-ribulose 5-phosphate (R03509, EC 5.3.1.24). Catalysed by phosphoribosylanthranilate isomerase: IHQ72_01710.
4. 1-(2-Carboxyphenylamino)-1-deoxy-D-ribulose 5-phosphate => Indoleglycerol phosphate. 1-(2-Carboxyphenylamino)-1-deoxy-D-ribulose 5-phosphate <=> Indoleglycerol phosphate + CO2 + H2O (R03508, EC 4.1.1.48). Catalysed by indole-3-glycerol phosphate synthase: trpC (IHQ72_20750).
5. Indoleglycerol phosphate => L-Tryptophan. L-Serine + Indoleglycerol phosphate <=> L-Tryptophan + D-Glyceraldehyde 3-phosphate + H2O (R02722, EC 4.2.1.20). Catalysed by tryptophan synthase alpha chain: IHQ72_01720; tryptophan synthase beta chain: trpB (IHQ72_01715).

## Ornithine biosynthesis, glutamate => ornithine (module M00028, complete in this genome)
1. L-Glutamate => N-Acetyl-L-glutamate. Acetyl-CoA + L-Glutamate <=> CoA + N-Acetyl-L-glutamate (R00259, EC 2.3.1.1). Catalysed by glutamate N-acetyltransferase / amino-acid N-acetyltransferase: argJ (IHQ72_07760).
2. N-Acetyl-L-glutamate => N-Acetyl-L-glutamate 5-phosphate. ATP + N-Acetyl-L-glutamate <=> ADP + N-Acetyl-L-glutamate 5-phosphate (R02649, EC 2.7.2.8). Catalysed by acetylglutamate kinase: argB (IHQ72_02335).
3. N-Acetyl-L-glutamate 5-phosphate => N-Acetyl-L-glutamate 5-semialdehyde. N-Acetyl-L-glutamate 5-semialdehyde + Orthophosphate + NADP+ <=> N-Acetyl-L-glutamate 5-phosphate + NADPH + H+ (R03443, EC 1.2.1.38). Catalysed by N-acetyl-gamma-glutamyl-phosphate reductase: argC (IHQ72_23870).
4. N-Acetyl-L-glutamate 5-semialdehyde => N-Acetylornithine. N-Acetylornithine + 2-Oxoglutarate <=> N-Acetyl-L-glutamate 5-semialdehyde + L-Glutamate (R02283, EC 2.6.1.11). Catalysed by acetylornithine/N-succinyldiaminopimelate aminotransferase: IHQ72_35195.
5. N-Acetylornithine => L-Ornithine. N-Acetylornithine + H2O <=> Acetate + L-Ornithine (R00669, EC 3.5.1.16). Catalysed by acetylornithine deacetylase: argE (IHQ72_21085). Alternatively: N-Acetylornithine + L-Glutamate <=> L-Ornithine + N-Acetyl-L-glutamate (R02282, EC 2.3.1.35). Catalysed by glutamate N-acetyltransferase / amino-acid N-acetyltransferase: argJ.

## Glycolysis, core module involving three-carbon compounds (module M00002, complete in this genome)
1. Glycerone phosphate <=> D-Glyceraldehyde 3-phosphate. D-Glyceraldehyde 3-phosphate <=> Glycerone phosphate (R01015, EC 5.3.1.1). Catalysed by triosephosphate isomerase (TIM): IHQ72_20765.
2. D-Glyceraldehyde 3-phosphate <=> 3-Phospho-D-glyceroyl phosphate. D-Glyceraldehyde 3-phosphate + Orthophosphate + NAD+ <=> 3-Phospho-D-glyceroyl phosphate + NADH + H+ (R01061, EC 1.2.1.12). Catalysed by glyceraldehyde 3-phosphate dehydrogenase (phosphorylating): gap (IHQ72_06560).
3. 3-Phospho-D-glyceroyl phosphate <=> 3-Phospho-D-glycerate. ATP + 3-Phospho-D-glycerate <=> ADP + 3-Phospho-D-glyceroyl phosphate (R01512, EC 2.7.2.3). Catalysed by phosphoglycerate kinase: IHQ72_06550.
4. 3-Phospho-D-glycerate <=> 2-Phospho-D-glycerate. 2-Phospho-D-glycerate <=> 3-Phospho-D-glycerate (R01518, EC 5.4.2.11). Catalysed by 2,3-bisphosphoglycerate-dependent phosphoglycerate mutase: IHQ72_03600.
5. 2-Phospho-D-glycerate <=> Phosphoenolpyruvate. 2-Phospho-D-glycerate <=> Phosphoenolpyruvate + H2O (R00658, EC 4.2.1.11). Catalysed by enolase 1/2/3: eno (IHQ72_22170).
6. Phosphoenolpyruvate => Pyruvate. ATP + Pyruvate <=> ADP + Phosphoenolpyruvate (R00200, EC 2.7.1.40). Catalysed by pyruvate kinase: pyk (IHQ72_06310).

## Threonine biosynthesis, aspartate => homoserine => threonine (module M00018, complete in this genome)
1. L-Aspartate => 4-Phospho-L-aspartate. Reaction R00480 (IHQ72_07830), as in step 1 of module M00016.
2. 4-Phospho-L-aspartate => L-Aspartate 4-semialdehyde. Reaction R02291 (IHQ72_04245), as in step 2 of module M00016.
3. L-Aspartate 4-semialdehyde => L-Homoserine. L-Homoserine + NAD+ <=> L-Aspartate 4-semialdehyde + NADH + H+ (R01773, EC 1.1.1.3). Catalysed by homoserine dehydrogenase: IHQ72_19600. Alternatively: L-Homoserine + NADP+ <=> L-Aspartate 4-semialdehyde + NADPH + H+ (R01775, EC 1.1.1.3). Catalysed by homoserine dehydrogenase: IHQ72_19600.
4. L-Homoserine => O-Phospho-L-homoserine. ATP + L-Homoserine <=> ADP + O-Phospho-L-homoserine (R01771, EC 2.7.1.39). Catalysed by homoserine kinase type II: IHQ72_29190.
5. O-Phospho-L-homoserine => L-Threonine. O-Phospho-L-homoserine + H2O <=> L-Threonine + Orthophosphate (R01466, EC 4.2.3.1). Catalysed by threonine synthase: IHQ72_29105.

## Pentose phosphate pathway, non-oxidative phase, fructose-6P => ribose-5P (module M00007, complete in this genome)
1. D-Fructose 6-phosphate + D-Glyceraldehyde 3-phosphate <=> D-Erythrose 4-phosphate + D-Xylulose 5-phosphate (R01067, EC 2.2.1.1). Catalysed by transketolase: tkt (IHQ72_06565), tkt (IHQ72_13745).
2. D-Erythrose 4-phosphate + D-Fructose 6-phosphate <=> Sedoheptulose 7-phosphate + D-Glyceraldehyde 3-phosphate. Sedoheptulose 7-phosphate + D-Glyceraldehyde 3-phosphate <=> D-Erythrose 4-phosphate + D-Fructose 6-phosphate (R08575, EC 2.2.1.2). Catalysed by transaldolase: fsa (IHQ72_05405).
3. Sedoheptulose 7-phosphate + D-Glyceraldehyde 3-phosphate <=> D-Ribose 5-phosphate + D-Xylulose 5-phosphate (R01641, EC 2.2.1.1). Catalysed by transketolase: tkt.
4. D-Xylulose 5-phosphate <=> D-Ribulose 5-phosphate. D-Ribulose 5-phosphate <=> D-Xylulose 5-phosphate (R01529, EC 5.1.3.1). Catalysed by ribulose-phosphate 3-epimerase: IHQ72_03075, IHQ72_06935, IHQ72_13720.
5. D-Ribulose 5-phosphate <=> D-Ribose 5-phosphate. D-Ribose 5-phosphate <=> D-Ribulose 5-phosphate (R01056, EC 5.3.1.6). Catalysed by ribose 5-phosphate isomerase A: rpiA (IHQ72_21480).

## Formaldehyde assimilation, ribulose monophosphate pathway (module M00345, complete in this genome)
1. D-Ribulose 5-phosphate + Formaldehyde <=> D-arabino-Hex-3-ulose 6-phosphate (R05338, EC 4.1.2.43). Catalysed by 3-hexulose-6-phosphate synthase: IHQ72_14040.
2. D-arabino-Hex-3-ulose 6-phosphate <=> D-Fructose 6-phosphate (R05339, EC 5.3.1.27). Catalysed by 6-phospho-3-hexuloisomerase: IHQ72_14045.
3. D-Fructose 6-phosphate <=> D-Fructose 1,6-bisphosphate. ATP + D-Fructose 6-phosphate <=> ADP + D-Fructose 1,6-bisphosphate (R00756, EC 2.7.1.11). Catalysed by ATP-dependent phosphofructokinase / diphosphate-dependent phosphofructokinase: IHQ72_01525.
4. D-Fructose 1,6-bisphosphate <=> D-Glyceraldehyde 3-phosphate. D-Fructose 1,6-bisphosphate <=> Glycerone phosphate + D-Glyceraldehyde 3-phosphate (R01068, EC 4.1.2.13). Catalysed by fructose-bisphosphate aldolase, class I: IHQ72_06545; fructose-bisphosphate aldolase, class II: IHQ72_13740, IHQ72_30720.

## Serine biosynthesis, glycerate-3P => serine (module M00020, complete in this genome)
1. 3-Phospho-D-glycerate <=> 3-Phosphonooxypyruvate. 3-Phospho-D-glycerate + NAD+ <=> 3-Phosphonooxypyruvate + NADH + H+ (R01513, EC 1.1.1.95). Catalysed by D-3-phosphoglycerate dehydrogenase / 2-oxoglutarate reductase: IHQ72_06105, IHQ72_09090, IHQ72_10815, IHQ72_30735.
2. 3-Phosphonooxypyruvate <=> O-Phospho-L-serine. O-Phospho-L-serine + 2-Oxoglutarate <=> 3-Phosphonooxypyruvate + L-Glutamate (R04173, EC 2.6.1.52). Catalysed by phosphoserine aminotransferase: IHQ72_06100, IHQ72_33575.
3. O-Phospho-L-serine => L-Serine. O-Phospho-L-serine + H2O <=> L-Serine + Orthophosphate (R00582, EC 3.1.3.3). Catalysed by phosphoserine phosphatase: serB (IHQ72_17210).

## Citrate cycle, first carbon oxidation, oxaloacetate => 2-oxoglutarate (module M00010, complete in this genome)
1. Oxaloacetate + Acetyl-CoA => Citrate. Citrate + CoA <=> Acetyl-CoA + H2O + Oxaloacetate (R00351, EC 2.3.3.1). Catalysed by citrate synthase: gltA (IHQ72_20720).
2. Citrate => Isocitrate. Citrate <=> cis-Aconitate + H2O (R01325, EC 4.2.1.3). Catalysed by aconitate hydratase: acnA (IHQ72_04355). Then: Isocitrate <=> cis-Aconitate + H2O (R01900, EC 4.2.1.3). Catalysed by aconitate hydratase: acnA. Alternatively: Citrate <=> Isocitrate (R01324, EC 4.2.1.3). Catalysed by aconitate hydratase: acnA.
3. Isocitrate => 2-Oxoglutarate. Isocitrate + NADP+ <=> Oxalosuccinate + NADPH + H+ (R01899, EC 1.1.1.42). Catalysed by isocitrate dehydrogenase: IHQ72_23530. Then: Oxalosuccinate <=> 2-Oxoglutarate + CO2 (R00268, EC 1.1.1.42). Catalysed by isocitrate dehydrogenase: IHQ72_23530. Alternatively: Isocitrate + NADP+ <=> 2-Oxoglutarate + CO2 + NADPH + H+ (R00267, EC 1.1.1.42). Catalysed by isocitrate dehydrogenase: IHQ72_23530.

## Proline biosynthesis, glutamate => proline (module M00015, complete in this genome)
1. L-Glutamate => L-Glutamyl 5-phosphate. ATP + L-Glutamate <=> ADP + L-Glutamyl 5-phosphate (R00239, EC 2.7.2.11). Catalysed by glutamate 5-kinase: IHQ72_05605.
2. L-Glutamyl 5-phosphate => L-Glutamate 5-semialdehyde. L-Glutamate 5-semialdehyde + Orthophosphate + NADP+ <=> L-Glutamyl 5-phosphate + NADPH + H+ (R03313, EC 1.2.1.41). Catalysed by glutamate-5-semialdehyde dehydrogenase: IHQ72_05610.
3. L-Glutamate 5-semialdehyde => (S)-1-Pyrroline-5-carboxylate. L-Glutamate 5-semialdehyde <=> (S)-1-Pyrroline-5-carboxylate + H2O (R03314). Non-enzymatic.
4. (S)-1-Pyrroline-5-carboxylate => L-Proline. L-Proline + NADP+ <=> (S)-1-Pyrroline-5-carboxylate + NADPH + H+ (R01251, EC 1.5.1.2). Catalysed by pyrroline-5-carboxylate reductase: IHQ72_02900, IHQ72_08345.

## Arginine biosynthesis, ornithine => arginine (module M00844, complete in this genome)
1. Carbamoyl phosphate + L-Ornithine => L-Citrulline. Carbamoyl phosphate + L-Ornithine <=> Orthophosphate + L-Citrulline (R01398, EC 2.1.3.3). Catalysed by ornithine carbamoyltransferase: argF (IHQ72_35190).
2. L-Citrulline + L-Aspartate => N-(L-Arginino)succinate. ATP + L-Citrulline + L-Aspartate <=> AMP + Diphosphate + N-(L-Arginino)succinate (R01954, EC 6.3.4.5). Catalysed by argininosuccinate synthase: IHQ72_04270.
3. N-(L-Arginino)succinate => L-Arginine + Fumarate. N-(L-Arginino)succinate <=> Fumarate + L-Arginine (R01086, EC 4.3.2.1). Catalysed by argininosuccinate lyase: argH (IHQ72_07495).

## Cysteine biosynthesis, serine => cysteine (module M00021, complete in this genome)
1. L-Serine => O-Acetyl-L-serine. L-Serine + Acetyl-CoA <=> O-Acetyl-L-serine + CoA (R00586, EC 2.3.1.30). Catalysed by serine O-acetyltransferase: cysE (IHQ72_23090).
2. O-Acetyl-L-serine + Hydrogen sulfide => L-Cysteine. O-Acetyl-L-serine + Hydrogen sulfide <=> L-Cysteine + Acetate (R00897, EC 2.5.1.47). Catalysed by cysteine synthase: cysK (IHQ72_03475), IHQ72_03795, IHQ72_22275.

## Cysteine biosynthesis, homocysteine + serine => cysteine (module M00338, complete in this genome)
1. L-Serine + L-Homocysteine => L-Cystathionine. L-Serine + L-Homocysteine <=> L-Cystathionine + H2O (R01290, EC 4.2.1.22). Catalysed by cystathionine beta-synthase: IHQ72_03845.
2. L-Cystathionine => L-Cysteine. L-Cystathionine + H2O <=> L-Cysteine + Ammonia + 2-Oxobutanoate (R01001, EC 4.4.1.1). Catalysed by cystathionine gamma-lyase: IHQ72_03840, IHQ72_16835.

## Methionine biosynthesis, aspartate => homoserine => methionine (module M00017, partly present)
1. L-Aspartate => 4-Phospho-L-aspartate. Reaction R00480 (IHQ72_07830), as in step 1 of module M00016.
2. 4-Phospho-L-aspartate => L-Aspartate 4-semialdehyde. Reaction R02291 (IHQ72_04245), as in step 2 of module M00016.
3. L-Aspartate 4-semialdehyde => L-Homoserine. Reaction R01773 (IHQ72_19600), as in step 3 of module M00018. Alternatively: Reaction R01775 (IHQ72_19600), as in step 3 of module M00018.
4. L-Homoserine => O-Succinyl-L-homoserine. Succinyl-CoA + L-Homoserine <=> CoA + O-Succinyl-L-homoserine (R01777, EC 2.3.1.46). Catalysed by homoserine O-acetyltransferase/O-succinyltransferase: IHQ72_07320.
5. O-Succinyl-L-homoserine => L-Cystathionine. Reaction R03260. No gene is listed for this step.
6. From the product of step 3: L-Homoserine => O-Phospho-L-homoserine. Reaction R01771 (IHQ72_29190), as in step 4 of module M00018.
7. O-Phospho-L-homoserine => L-Cystathionine. Reaction R13363. No gene is listed for this step.
8. L-Cystathionine => L-Homocysteine. L-Cystathionine + H2O <=> L-Homocysteine + Ammonia + Pyruvate (R01286, EC 4.4.1.13). Catalysed by cysteine-S-conjugate beta-lyase: IHQ72_25370.
9. L-Homocysteine => L-Methionine. 5-Methyltetrahydrofolate + L-Homocysteine <=> Tetrahydrofolate + L-Methionine (R00946, EC 2.1.1.13). Catalysed by 5-methyltetrahydrofolate--homocysteine methyltransferase: IHQ72_17890, bmt (IHQ72_17990), metH (IHQ72_24595).

## Shikimate pathway, phosphoenolpyruvate + erythrose-4P => chorismate (module M00022, partly present)
1. Phosphoenolpyruvate + D-Erythrose 4-phosphate => 2-Dehydro-3-deoxy-D-arabino-heptonate 7-phosphate. Phosphoenolpyruvate + D-Erythrose 4-phosphate + H2O <=> 2-Dehydro-3-deoxy-D-arabino-heptonate 7-phosphate + Orthophosphate (R01826, EC 2.5.1.54). Catalysed by 3-deoxy-7-phosphoheptulonate synthase: IHQ72_01945, IHQ72_19915.
2. 2-Dehydro-3-deoxy-D-arabino-heptonate 7-phosphate => 3-Dehydroquinate. Reaction R03083. No gene is listed for this step.
3. 3-Dehydroquinate => 3-Dehydroshikimate. 3-Dehydroquinate <=> 3-Dehydroshikimate + H2O (R03084, EC 4.2.1.10). Catalysed by 3-dehydroquinate dehydratase II: IHQ72_13545, aroQ (IHQ72_22935).
4. 3-Dehydroshikimate => Shikimate. Shikimate + NADP+ <=> 3-Dehydroshikimate + NADPH + H+ (R02413, EC 1.1.1.25). Catalysed by shikimate dehydrogenase: IHQ72_03920.
5. Shikimate => Shikimate 3-phosphate. ATP + Shikimate <=> ADP + Shikimate 3-phosphate (R02412, EC 2.7.1.71). Catalysed by shikimate kinase: IHQ72_07210.
6. Shikimate 3-phosphate => 5-O-(1-Carboxyvinyl)-3-phosphoshikimate. Phosphoenolpyruvate + Shikimate 3-phosphate <=> Orthophosphate + 5-O-(1-Carboxyvinyl)-3-phosphoshikimate (R03460, EC 2.5.1.19). Catalysed by 3-phosphoshikimate 1-carboxyvinyltransferase: aroA (IHQ72_01075).
7. 5-O-(1-Carboxyvinyl)-3-phosphoshikimate => Chorismate. 5-O-(1-Carboxyvinyl)-3-phosphoshikimate <=> Chorismate + Orthophosphate (R01714, EC 4.2.3.5). Catalysed by chorismate synthase: aroC (IHQ72_29360).

## Phenylalanine biosynthesis, chorismate => phenylpyruvate => phenylalanine (module M00024, partly present)
1. Chorismate <=> Prephenate (R01715, EC 5.4.99.5). Catalysed by chorismate mutase: IHQ72_04215.
2. Prephenate => Phenylpyruvate. Prephenate <=> Phenylpyruvate + H2O + CO2 (R01373, EC 4.2.1.51, 4.2.1.91). Catalysed by cyclohexadienyl dehydratase: IHQ72_29075; prephenate dehydratase: IHQ72_00310.
3. Phenylpyruvate => L-Phenylalanine. L-Phenylalanine + 2-Oxoglutarate <=> Phenylpyruvate + L-Glutamate (R00694, EC 2.6.1.1, 2.6.1.9). Catalysed by aspartate aminotransferase: IHQ72_10380, IHQ72_12400, IHQ72_34590, IHQ72_34650; aspartate aminotransferase: IHQ72_22065; histidinol-phosphate aminotransferase: IHQ72_07325, IHQ72_26260.

## Isoleucine biosynthesis, pyruvate => 2-oxobutanoate (module M00535, partly present)
1. Pyruvate => (R)-2-Methylmalate. Reaction R07399. No gene is listed for this step.
2. (R)-2-Methylmalate => 2-Methylmaleate. (R)-2-Methylmalate <=> 2-Methylmaleate + H2O (R03896, EC 4.2.1.35). Catalysed by 3-isopropylmalate/(R)-2-methylmalate dehydratase large subunit: leuC (IHQ72_04545); 3-isopropylmalate/(R)-2-methylmalate dehydratase small subunit: leuD (IHQ72_04175).
3. 2-Methylmaleate => D-erythro-3-Methylmalate. 2-Methylmaleate + H2O <=> D-erythro-3-Methylmalate (R03898, EC 4.2.1.35). Catalysed by 3-isopropylmalate/(R)-2-methylmalate dehydratase large subunit: leuC; 3-isopropylmalate/(R)-2-methylmalate dehydratase small subunit: leuD.
4. D-erythro-3-Methylmalate => 2-Oxobutanoate. 2-Oxobutanoate + CO2 + NADH + H+ <=> D-erythro-3-Methylmalate + NAD+ (R00994, EC 1.1.1.85). Catalysed by 3-isopropylmalate dehydrogenase: leuB (IHQ72_04260).

## Further reactions
N-Acetyl-L-citrulline => L-Citrulline. N-Acetyl-L-citrulline + H2O <=> Acetate + L-Citrulline (R09107, EC 3.5.1.16). Catalysed by acetylornithine deacetylase: argE.
L-Threonine => 2-Oxobutanoate. L-Threonine <=> 2-Oxobutanoate + Ammonia (R00996, EC 4.3.1.19). Catalysed by threonine dehydratase: IHQ72_03375, IHQ72_07465, eutB (IHQ72_14415), ilvA (IHQ72_23130), IHQ72_26670.
L-Methionine => S-Adenosyl-L-methionine. Orthophosphate + Diphosphate + S-Adenosyl-L-methionine <=> ATP + L-Methionine + H2O (R00177, EC 2.5.1.6). Catalysed by S-adenosylmethionine synthetase: IHQ72_00120, IHQ72_32710.
S-Adenosyl-L-homocysteine => S-Ribosyl-L-homocysteine. S-Adenosyl-L-homocysteine + H2O <=> S-Ribosyl-L-homocysteine + Adenine (R00194, EC 3.2.2.9). Catalysed by adenosylhomocysteine nucleosidase: IHQ72_08895.
L-Arginine => L-Ornithine + Urea. L-Arginine + H2O <=> L-Ornithine + Urea (R00551, EC 3.5.3.1). Catalysed by arginase: IHQ72_01845, IHQ72_12545, IHQ72_12630, IHQ72_31275.
Prephenate => 3-(4-Hydroxyphenyl)pyruvate. Prephenate + NAD+ <=> 3-(4-Hydroxyphenyl)pyruvate + CO2 + NADH + H+ (R01728, EC 1.3.1.12). Catalysed by cyclohexadieny/prephenate dehydrogenase: IHQ72_07330.
3-(4-Hydroxyphenyl)pyruvate => L-Tyrosine. L-Tyrosine + 2-Oxoglutarate <=> 3-(4-Hydroxyphenyl)pyruvate + L-Glutamate (R00734, EC 2.6.1.1, 2.6.1.9). Catalysed by aspartate aminotransferase: IHQ72_10380, IHQ72_12400, IHQ72_34590, IHQ72_34650; aspartate aminotransferase: IHQ72_22065; histidinol-phosphate aminotransferase: IHQ72_07325, IHQ72_26260.
L-Arogenate => L-Tyrosine. L-Arogenate + NAD+ <=> L-Tyrosine + CO2 + NADH + H+ (R00732, EC 1.3.1.43). Catalysed by cyclohexadieny/prephenate dehydrogenase: IHQ72_07330.
L-Arogenate => L-Phenylalanine. L-Arogenate <=> L-Phenylalanine + H2O + CO2 (R00691, EC 4.2.1.51, 4.2.1.91). Catalysed by cyclohexadienyl dehydratase: IHQ72_29075; prephenate dehydratase: IHQ72_00310.
D-Ribose 5-phosphate => 5-Phospho-alpha-D-ribose 1-diphosphate. ATP + D-Ribose 5-phosphate <=> AMP + 5-Phospho-alpha-D-ribose 1-diphosphate (R01049, EC 2.7.6.1). Catalysed by ribose-phosphate pyrophosphokinase: IHQ72_11920.
Pyruvate => Oxaloacetate. ATP + Pyruvate + HCO3- <=> ADP + Orthophosphate + Oxaloacetate (R00344, EC 6.4.1.1). Catalysed by pyruvate carboxylase: pyc (IHQ72_05745).
3-Methyl-2-oxobutanoic acid => alpha-Isopropylmalate. alpha-Isopropylmalate + CoA <=> Acetyl-CoA + 3-Methyl-2-oxobutanoic acid + H2O (R01213, EC 2.3.3.13). Catalysed by 2-isopropylmalate synthase: leuA (IHQ72_11540), IHQ72_26000.
alpha-Isopropylmalate => (2R,3S)-3-Isopropylmalate. (2R,3S)-3-Isopropylmalate <=> alpha-Isopropylmalate (R10170, EC 4.2.1.33). Catalysed by 3-isopropylmalate/(R)-2-methylmalate dehydratase large subunit: leuC; 3-isopropylmalate/(R)-2-methylmalate dehydratase small subunit: leuD.
(2R,3S)-3-Isopropylmalate => 4-Methyl-2-oxopentanoate. (2R,3S)-3-Isopropylmalate + NAD+ <=> 4-Methyl-2-oxopentanoate + CO2 + NADH + H+ (R10052, EC 1.1.1.85). Catalysed by 3-isopropylmalate dehydrogenase: leuB.
L-Aspartate <=> Oxaloacetate. L-Aspartate + 2-Oxoglutarate <=> Oxaloacetate + L-Glutamate (R00355, EC 2.6.1.1). Catalysed by aspartate aminotransferase: IHQ72_10380, IHQ72_12400, IHQ72_34590, IHQ72_34650; aspartate aminotransferase: IHQ72_22065.
L-Aspartate => L-Asparagine. ATP + L-Aspartate + L-Glutamine + H2O <=> AMP + Diphosphate + L-Asparagine + L-Glutamate (R00578, EC 6.3.5.4). Catalysed by asparagine synthase (glutamine-hydrolysing): asnB (IHQ72_14135), asnB (IHQ72_23700).
L-Glutamate => L-Glutamine. ATP + L-Glutamate + Ammonia <=> ADP + Orthophosphate + L-Glutamine (R00253, EC 6.3.1.2). Catalysed by glutamine synthetase: IHQ72_01300, IHQ72_04890, IHQ72_08540, IHQ72_10050, glnA (IHQ72_22320), IHQ72_22325, glnT (IHQ72_30475).
L-Glutamine => L-Glutamate. 2 L-Glutamate + NADP+ <=> L-Glutamine + 2-Oxoglutarate + NADPH + H+ (R00114, EC 1.4.1.13). Catalysed by glutamate synthase (NADPH) large chain: gltB (IHQ72_10230), gltB (IHQ72_34900); glutamate synthase (NADPH) small chain: IHQ72_10235.
L-Threonine <=> Glycine. L-Threonine <=> Glycine + Acetaldehyde (R00751, EC 4.1.2.48). Catalysed by threonine aldolase: IHQ72_10225.
Glycine <=> L-Serine. 5,10-Methylenetetrahydrofolate + Glycine + H2O <=> Tetrahydrofolate + L-Serine (R00945, EC 2.1.2.1). Catalysed by glycine hydroxymethyltransferase: IHQ72_24350.
L-Serine => Pyruvate. L-Serine <=> Pyruvate + Ammonia (R00220, EC 4.3.1.17, 4.3.1.19). Catalysed by L-serine dehydratase: IHQ72_20575; threonine dehydratase: IHQ72_03375, IHQ72_07465, eutB, ilvA, IHQ72_26670.
(S)-1-Pyrroline-5-carboxylate => L-Proline. L-Proline + NAD+ <=> (S)-1-Pyrroline-5-carboxylate + NADH + H+ (R01248, EC 1.5.1.2). Catalysed by pyrroline-5-carboxylate reductase: IHQ72_02900, IHQ72_08345.
O-Phospho-L-serine => L-Cysteine. O-Phospho-L-serine + Hydrogen sulfide <=> L-Cysteine + Orthophosphate (R07274, EC 2.5.1.47). Catalysed by cysteine synthase: cysK, IHQ72_03795, IHQ72_22275.
L-Phenylalanine => L-Tyrosine. Tetrahydrobiopterin + L-Phenylalanine + Oxygen <=> Dihydrobiopterin + L-Tyrosine + H2O (R01795, EC 1.14.16.1). Catalysed by phenylalanine-4-hydroxylase: phhA (IHQ72_02345).
L-Histidinol => L-Histidine. L-Histidinol + 2 NAD+ + H2O <=> L-Histidine + 2 NADH + 2 H+ (R01158, EC 1.1.1.23). Catalysed by histidinol dehydrogenase: hisD.
L-Leucine <=> 4-Methyl-2-oxopentanoate. L-Leucine + 2-Oxoglutarate <=> 4-Methyl-2-oxopentanoate + L-Glutamate (R01090, EC 2.6.1.42). Catalysed by branched-chain amino acid aminotransferase: IHQ72_11990, IHQ72_26590.

## Modules complete in this genome
Valine/isoleucine biosynthesis, pyruvate => valine / 2-oxobutanoate => isoleucine (M00019)
Serine biosynthesis, glycerate-3P => serine (M00020)
Cysteine biosynthesis, serine => cysteine (M00021)
Tryptophan biosynthesis, chorismate => tryptophan (M00023)
Histidine biosynthesis, PRPP => histidine (M00026)
Ornithine biosynthesis, glutamate => ornithine (M00028)
Cysteine biosynthesis, homocysteine + serine => cysteine (M00338)
Formaldehyde assimilation, ribulose monophosphate pathway (M00345)
Citrate cycle, first carbon oxidation, oxaloacetate => 2-oxoglutarate (M00010)
Glycolysis, core module involving three-carbon compounds (M00002)
PRPP biosynthesis, ribose-5P => PRPP (M00005)
Pentose phosphate pathway, non-oxidative phase, fructose-6P => ribose-5P (M00007)
Proline biosynthesis, glutamate => proline (M00015)
Lysine biosynthesis, succinyl-DAP pathway, aspartate => lysine (M00016)
Threonine biosynthesis, aspartate => homoserine => threonine (M00018)
Isoleucine biosynthesis, threonine => 2-oxobutanoate => isoleucine (M00570)
Pentose phosphate pathway, archaea, fructose-6P => ribose-5P (M00580)
Leucine biosynthesis, 2-oxoisovalerate => 2-oxoisocaproate (M00432)
Arginine biosynthesis, ornithine => arginine (M00844)
